The Consensus Genome-Scale Metabolic Model of Yeast (hongzhonglu/digital_cell_course): Complex alcohol metabolism
Organism: Saccharomyces cerevisiae S288C
20 reactions and 15 genes.

- 3-methyl-2-oxobutanoate + H+ => CO2 + isobutyraldehyde in the cytoplasm. 3-methyl-2-oxobutanoate decarboxylase (EC 4.1.1.-, 4.1.1.1, 4.1.1.43, 4.1.1.74), encoded by PDC6 or PDC1 or PDC5. PMID 12902239.
- H+ + isobutyraldehyde + NADH => isobutanol + NAD in the cytoplasm. aldehyde dehydrogenase (isobutyl alcohol, NAD) (EC 1.1.1.-, 1.1.1.1, 1.1.1.284), encoded by ADH5 or SFA1 or ADH1. PMID 12702265.
- acetyl-CoA + isobutanol => CoA + isobutyl acetate in the cytoplasm. alcohol acetyltransferase (isobutyl alcohol) (EC 2.3.1.84), encoded by ATF2 or ATF1. PMID 12957907.
- H2O + isobutyl acetate => acetate + H+ + isobutanol in the cytoplasm. isobutyl acetate-hydrolyzing esterase (EC 3.1.-.-), encoded by IAH1. PMID 10855721.
- H+ + isobutyraldehyde + NADPH => isobutanol + NADP(+) in the cytoplasm. aldehyde dehydrogenase (isobutyl alcohol, NADP) (EC 1.1.1.2), encoded by ADH7 or ADH6. PMID 11742541, 12423374.
- (S)-3-methyl-2-oxopentanoate + H+ => 2-methylbutanal + CO2 in the cytoplasm. 3-methyl-2-oxopentanoate decarboxylase (EC 4.1.1.-, 4.1.1.1, 4.1.1.43, 4.1.1.74), encoded by THI3 or PDC6 or PDC1 or PDC5. PMID 12902239.
- 2-methylbutanal + H+ + NADH => 2-methylbutanol + NAD in the cytoplasm. aldehyde dehydrogenase (2-methylbutanol, NAD) (EC 1.1.1.-, 1.1.1.1, 1.1.1.284), encoded by ADH5 or SFA1 or ADH1. PMID 12702265.
- 2-methylbutanol + acetyl-CoA => 2-methylbutyl acetate + CoA in the cytoplasm. alcohol acetyltransferase (2-methylbutanol) (EC 2.3.1.84), encoded by ATF2 or ATF1. PMID 12957907.
- 2-methylbutanal + H+ + NADPH => 2-methylbutanol + NADP(+) in the cytoplasm. aldehyde dehydrogenase (2-methylbutanol, NADP) (EC 1.1.1.-, 1.1.1.2), encoded by ADH7 or YPR1 or ADH6. PMID 12210903, 12423374.
- 4-methyl-2-oxopentanoate + H+ => 3-methylbutanal + CO2 in the cytoplasm. 4-methyl-2-oxopentanoate decarboxylase (EC 4.1.1.-), encoded by THI3. PMID 12902239. MetaNetX ID curated (PR #220)
- 3-methylbutanal + H+ + NADH => isoamylol + NAD in the cytoplasm. aldehyde dehydrogenase (isoamyl alcohol, NAD) (EC 1.1.1.-, 1.1.1.1, 1.1.1.284), encoded by ADH5 or SFA1 or ADH1. PMID 12702265. MetaNetX ID curated (PR #220)
- acetyl-CoA + isoamylol => CoA + isoamyl acetate in the cytoplasm. alcohol acetyltransferase (isoamyl alcohol) (EC 2.3.1.84), encoded by ATF2 or ATF1. PMID 12957907.
- H2O + isoamyl acetate => acetate + H+ + isoamylol in the cytoplasm. isoamyl acetate-hydrolyzing esterase (EC 3.1.-.-), encoded by IAH1. PMID 10855721.
- 3-methylbutanal + H+ + NADPH => isoamylol + NADP(+) in the cytoplasm. aldehyde dehydrogenase (isoamyl alcohol, NADP) (EC 1.1.1.2), encoded by ADH7 or ADH6. PMID 11742541, 12423374. MetaNetX ID curated (PR #220)
- 2-phenylethanol + acetyl-CoA => CoA + phenethyl acetate in the cytoplasm. alcohol acetyltransferase (phenylethanol alcohol) (EC 2.3.1.84), encoded by ATF2 or ATF1. PMID 12957907.
- 2-methylbutanal + H+ + NADH => 2-methylbutanol + NAD in the mitochondrion. aldehyde dehydrogenase (2-methylbutanol, NAD) (EC 1.1.1.1), encoded by ADH4 or ADH3. PMID 12499363.
- 3-methylbutanal + H+ + NADH => isoamylol + NAD in the mitochondrion. aldehyde dehydrogenase (isoamyl alcohol, NAD) (EC 1.1.1.1), encoded by ADH4 or ADH3. PMID 12499363. MetaNetX ID curated (PR #220)
- H+ + isobutyraldehyde + NADH => isobutanol + NAD in the mitochondrion. aldehyde dehydrogenase (isobutyl alcohol, NAD) (EC 1.1.1.1), encoded by ADH4 or ADH3. PMID 12499363.
- acetyl-CoA + ethanol => CoA + ethyl acetate in the cytoplasm. alcohol acetyltransferase (ethanol) (EC 2.3.1.84), encoded by ATF2 or ATF1. PMID 12957907.
- ethyl acetate + H2O => acetate + ethanol + H+ in the cytoplasm. ethyl acetate-hydrolyzing esterase (EC 3.1.-.-), encoded by IAH1. PMID 10855721.